A KEGG organism pathway
Organism: Methanopyrus kandleri (Prokaryotes > Archaea > Methanobacteriota > Methanopyrus)
Derived from the reference map by orthology, which does not show that the pathway is active here.

Reactions:
* 3'-Phosphoadenylyl sulfate => Sulfite. Thioredoxin + 3'-Phosphoadenylyl sulfate <=> Thioredoxin disulfide + Sulfite + Adenosine 3',5'-bisphosphate (R02021, EC 1.8.4.8). Catalysed by phosphoadenosine phosphosulfate reductase: MK0621.

This pathway is Sulfur cycle - Methanopyrus kandleri.
KEGG pathway mka01320
Class: Pathway map

Sulfur is one of the six most common chemical elements CHNOPS that constitute living organisms. This map shows a biogeochemical cycle of sulfur compounds and how different microorganisms are responsible for chemical transformations under different environments including atmospheric, hydrospheric and lithospheric environments. Details of chemical reactions and responsible enzymes are shown in map00920 for Sulfur metabolism. Here chemical transformations are represented by KEGG modules, including sulfur reduction from elemental sulfur to hydrogen sulfide by sulfur-reducing bacteria and archaea, sulfide oxidation from hydrogen sulfide to elemental sulfur by sulfur-oxidizing phototrophs, sulfur oxidataion from thiosulfate to sulfate by sulfur-oxidizing chemotrophs, dissimilatory sulfate reduction by sulfate-reducing bacteria and archaea, and assimilatory sulfate reduction by both prokaryotes and eukaryotes excluding animals.
